One subsystem of Path2Models BMID000000141516, a genome-scale metabolic model of Kocuria rhizophila (strain ATCC 9341 / DSM 348 / NBRC 103217 / DC2201): 14 reactions and 10 genes.
The model assigns no subsystems; reactions are grouped by the KEGG pathway of their KEGG reaction, so a group may be only a fragment of its pathway. Arrows are two-way because the pipeline did not curate directions.

reaction | equation | compartment | EC | gene rule | PMID
butanoyl-CoA:acetyl-CoA C-butanoyltransferase | CoA + 3-oxohexanoyl-CoA <=> acetyl-CoA(4-) + butanoyl-CoA | intracellular | 2.3.1.155, 2.3.1.16, 2.3.1.9 | KRH_02360 or KRH_16760 | -
(S)-Hydroxyhexanoyl-CoA hydro-lyase | H2O + trans-hex-2-enoyl-CoA <=> (S)-3-hydroxyhexanoyl-CoA | intracellular | 4.2.1.-, 4.2.1.17, 4.2.1.74 | KRH_01700 | -
(S)-Hydroxyoctanoyl-CoA hydro-lyase | H2O + trans-oct-2-enoyl-CoA <=> (S)-3-hydroxyoctanoyl-CoA | intracellular | 4.2.1.17, 4.2.1.74 | KRH_01700 | -
(S)-Hydroxydecanoyl-CoA hydro-lyase | H2O + trans-dec-2-enoyl-CoA <=> (S)-3-hydroxydecanoyl-CoA | intracellular | 4.2.1.17, 4.2.1.74 | KRH_01700 or MetaCyc_GJ8F_225_MONOMER | -
(S)-3-Hydroxydodecanoyl-CoA hydro-lyase | H2O + trans-dodec-2-enoyl-CoA(4-) <=> (S)-3-hydroxylauroyl-CoA | intracellular | 4.2.1.17, 4.2.1.74 | KRH_01700 | -
(S)-3-Hydroxytetradecanoyl-CoA hydro-lyase | H2O + trans-tetradec-2-enoyl-CoA <=> (S)-3-hydroxytetradecanoyl-CoA | intracellular | 4.2.1.17, 4.2.1.74 | KRH_01700 | -
(S)-3-Hydroxyhexadecanoyl-CoA hydro-lyase | H2O + (E)-hexadec-2-enoyl-CoA <=> (S)-3-hydroxypalmitoyl-CoA | intracellular | 4.2.1.17, 4.2.1.74 | KRH_01700 | -
hexadecanoyl-CoA:NADP+ trans-2-oxidoreductase | H(+) + (E)-hexadec-2-enoyl-CoA + NADPH <=> NADP(+) + palmitoyl-CoA | intracellular | 1.3.1.38, 1.3.1.8 | KRH_16780 or KRH_20400 | -
trans-Tetradec-2-enoyl-CoA reductase | H(+) + NADPH + trans-tetradec-2-enoyl-CoA <=> myristoyl-CoA(4-) + NADP(+) | intracellular | 1.3.1.38, 1.3.1.8 | KRH_16780 or KRH_20400 | -
trans-Dodec-2-enoyl-CoA reductase | H(+) + NADPH + trans-dodec-2-enoyl-CoA(4-) <=> lauroyl-CoA(4-) + NADP(+) | intracellular | 1.3.1.38, 1.3.1.8 | KRH_16780 or KRH_20400 | -
trans-Dec-2-enoyl-CoA reductase | H(+) + trans-dec-2-enoyl-CoA + NADPH <=> decanoyl-CoA + NADP(+) | intracellular | 1.3.1.38, 1.3.1.8 | KRH_16780 or KRH_20400 | -
trans-Oct-2-enoyl-CoA reductase | H(+) + NADPH + trans-oct-2-enoyl-CoA <=> octanoyl-CoA(4-) + NADP(+) | intracellular | 1.3.1.38, 1.3.1.8 | KRH_16780 or KRH_20400 | -
trans-Hex-2-enoyl-CoA reductase | H(+) + NADPH + trans-hex-2-enoyl-CoA <=> NADP(+) + hexanoyl-CoA | intracellular | 1.3.1.38, 1.3.1.8 | KRH_16780 or KRH_20400 | -
Palmitoyl-CoA hydrolase | H2O + palmitoyl-CoA <=> H(+) + palmitate + CoA | intracellular | 3.1.2.2, 3.1.2.22 | KRH_11000 or KRH_03520 or KRH_15020 or KRH_15500 | -

Genes: KRH_02360, KRH_16760, KRH_01700, MetaCyc_GJ8F_225_MONOMER, KRH_11000, KRH_03520, KRH_15020, KRH_15500, KRH_16780, KRH_20400

Subsystem: Fatty acid elongation